Latilactobacillus_curvatus_ELA214062_testmultiplegenomes (TheMEMOLab/SalmonMicrobialGenomeAtlas_SMGA): Glyoxylate and dicarboxylate metabolism
Organism: Latilactobacillus curvatus
4 reactions and 4 genes.
The model file names no subsystems; reactions are grouped by the subsystem or pathway that their identifiers have in BiGG, VMH, KEGG or MetaCyc, so a group may be only a fragment of its pathway.

1. hydrogen peroxide hydrogen peroxide oxidoreductase (R_rxn00006), EC 1.11.1.21, 1.11.1.6
   2 H2O + O2 → 2 Hydrogen peroxide  (cytosol)
   Genes: Latilactobacillus_curvatus_ELA214062__testmultiplegenomes.RAST.CDS.1124 or Latilactobacillus_curvatus_ELA214062__testmultiplegenomes.RAST.CDS.1125

2. 2 Phosphoglycolate phosphohydrolase (R_rxn00980), EC 3.1.3.18
   H2O + 2-Phosphoglycolate → Phosphate + Glycolate  (cytosol)
   Genes: Latilactobacillus_curvatus_ELA214062__testmultiplegenomes.RAST.CDS.728

3. Glycerate NAD plus oxidoreductase (R_rxn01280), EC 1.1.1.60
   Nicotinamide adenine dinucleotide + glyc_R ⇌ H+ + Nicotinamide adenine dinucleotide - reduced + 2-Hydroxy-3-oxopropanoate  (cytosol)
   Genes: Latilactobacillus_curvatus_ELA214062__testmultiplegenomes.RAST.CDS.1459

4. Glycerate NADP plus oxidoreductase (R_rxn01281), EC 1.1.1.60
   Nicotinamide adenine dinucleotide phosphate + glyc_R ⇌ H+ + Nicotinamide adenine dinucleotide phosphate - reduced + 2-Hydroxy-3-oxopropanoate  (cytosol)
   Genes: Latilactobacillus_curvatus_ELA214062__testmultiplegenomes.RAST.CDS.1459